One subsystem of Path2Models BMID000000140303, a genome-scale metabolic model of Coxiella burnetii (strain RSA 493 / Nine Mile phase I): 2 reactions.
The model assigns no subsystems; reactions are grouped by the KEGG pathway of their KEGG reaction, so a group may be only a fragment of its pathway. Arrows are two-way because the pipeline did not curate directions.

1. acetaldehyde:NAD+ oxidoreductase (CoA-acetylating), EC 1.2.1.10
   H(+) + NADH(2-) + acetyl-CoA(4-) <-> CoA + acetaldehyde + NAD(+)  (intracellular)

2. 4-Oxalocrotonate carboxy-lyase, EC 4.1.1.77
   H(+) + (3E)-2-oxohex-3-enedioate <-> CO(2) + 2-Hydroxy-2,4-pentadienoate  (intracellular)

Subsystem: Dioxin degradation